Cardiolipin Biosynthesis CL(8:0/13:0/i-14:0/i-21:0) (SMP0227785)

Organism: Homo sapiens
Category: Metabolite Pathway / Metabolic

Reactions among these elements
1. Dihydroxyacetone phosphate + NADH => Glycerol 3-phosphate + NAD; enzyme: Glycerol-3-phosphate dehydrogenase [NAD(+)], cytoplasmic (GPD1)
2. Octanoyl-CoA + Glycerol 3-phosphate => Coenzyme A + LysoPA(8:0/0:0); enzyme: Glycerol-3-phosphate acyltransferase (GPAM)
3. LysoPA(8:0/0:0) + Tridecanoyl-CoA => Coenzyme A + PA(8:0/13:0); enzyme: 1-Acyl-sn-glycerol-3-phosphate acyltransferase epsilon

Proteins
Glycerol-3-phosphate dehydrogenase [NAD(+)], cytoplasmic (GPD1, P21695); 1-Acyl-sn-glycerol-3-phosphate acyltransferase epsilon (AGPAT5, Q9NUQ2); Phosphatidate cytidylyltransferase 2 (CDS2, O95674); CDP-diacylglycerol--glycerol-3-phosphate 3-phosphatidyltransferase, mitochondrial (PGS1, Q32NB8); Phosphatidylglycerophosphatase and protein-tyrosine phosphatase 1 (PTPMT1, Q8WUK0); Cardiolipin synthase (CRLS1, Q9UJA2); Glycerol-3-phosphate acyltransferase

Genes in the diagram
GPAM

Metabolites
CDP-DG(i-14:0/i-21:0); Coenzyme A; Cytidine monophosphate; Cytidine triphosphate; Dihydroxyacetone phosphate; Glycerol 3-phosphate; Hydrogen Ion; LysoPA(8:0/0:0); NAD; NADH; Octanoyl-CoA; PA(8:0/13:0); PG(16:0/16:0); Phosphate; Pyrophosphate; Tridecanoyl-CoA; Water

Summary
Cardiolipin (CL) is an important component of the inner mitochondrial membrane where it constitutes about 20% of the total lipid composition. It is essential for the optimal function of numerous enzymes that are involved in mitochondrial energy metabolism (Wikipedia). Cardiolipin biosynthesis occurs mainly in the mitochondria, but there also exists an alternative synthesis route for CDP-diacylglycerol that takes place in the endoplasmic reticulum. This second route may supplement this pathway. All membrane-localized enzymes are coloured dark green in the image. First, dihydroxyacetone phosphate (or glycerone phosphate) from glycolysis is used by the cytosolic enzyme glycerol-3-phosphate dehydrogenase [NAD(+)] to synthesize sn-glycerol 3-phosphate. Second, the mitochondrial outer membrane enzyme glycerol-3-phosphate acyltransferase esterifies an acyl-group to the sn-1 position of sn-glycerol 3-phosphate to form 1-acyl-sn-glycerol 3-phosphate (lysophosphatidic acid or LPA). Third, the enzyme 1-acyl-sn-glycerol-3-phosphate acyltransferase converts LPA into phosphatidic acid (PA or 1,2-diacyl-sn-glycerol 3-phosphate) by esterifying an acyl-group to the sn-2 position of the glycerol backbone. PA is then transferred to the inner mitochondrial membrane to continue cardiolipin synthesis. Fourth, magnesium-dependent phosphatidate cytidylyltransferase catalyzes the conversion of PA into CDP-diacylglycerol. Fifth, CDP-diacylglycerol--glycerol-3-phosphate 3-phosphatidyltransferase synthesizes phosphatidylglycerophosphate (PGP). Sixth, phosphatidylglycerophosphatase and protein-tyrosine phosphatase dephosphorylates PGP to form phosphatidylglycerol (PG). Last, cardiolipin synthase catalyzes the synthesis of cardiolipin by transferring a phosphatidyl group from a second CDP-diacylglycerol to PG. It requires a divalent metal cation cofactor.

References
PMID 16678169, PMID 21173190, PMID 22409430, PMID 18238778, PMID 16460752, PMID 24549054, PMID 7772607, PMID 14702039, PMID 17974005